Path2Models BMID000000141670: Selenocompound metabolism
Organism: Neorickettsia risticii (strain Illinois)
3 reactions and 3 genes.
The model assigns no subsystems; reactions are grouped by the KEGG pathway of their KEGG reaction, so a group may be only a fragment of its pathway. Arrows are two-way because the pipeline did not curate directions.

reaction | equation | compartment | EC | gene rule | PMID
Hydrogen selenide:NADP+ oxidoreductase | 2 H(+) + 3 H2O + 3 NADP(+) + hydrogen selenide ⇌ 5 H(+) + selenous acid + 3 NADPH | intracellular | 1.8.1.2, 1.8.1.9 | NRI_0532 or NRI_0746 | -
Selenomethionine:tRNAMet ligase (AMP-forming) | diphosphate(3-) + AMP + Sem-tRNA(Met) ⇌ L-selenomethionine + ATP + tRNA(Met) | intracellular | 6.1.1.10 | NRI_0860 | -
methaneselenol:NADP+ oxidoreductase | 2 H2O + 2 NADP(+) + methylselenol ⇌ 2 H(+) + Methylselenic acid + 2 NADPH | intracellular | 1.8.1.9 | NRI_0532 or NRI_0746 | -